1262953.0 (lanl/friendlyNets): Arginine and proline metabolism
Organism: Ruminococcus sp. CAG:254
18 reactions and 19 genes.
The model file names no subsystems; reactions are grouped by the subsystem or pathway that their identifiers have in BiGG, VMH, KEGG or MetaCyc, so a group may be only a fragment of its pathway.

1. N2-Acetyl-L-ornithine:2-oxoglutarate aminotransferase, EC 2.6.1.11
   2-Oxoglutarate + N-Acetylornithine <-> 2-Acetamido-5-oxopentanoate + L-Glutamate  (cytosol)
   Genes: CCZ84689.1

2. ATP:L-glutamate 5-phosphotransferase, EC 2.7.2.11
   L-Glutamate + ATP -> L-Glutamyl 5-phosphate + ADP  (cytosol)
   Genes: CCZ84364.1

3. L-glutamate-5-semialdehyde:NADP+ 5-oxidoreductase (phosphorylating), EC 1.2.1.41
   NADPH + H+ + L-Glutamyl 5-phosphate -> L-Glutamate5-semialdehyde + NADP + Phosphate  (cytosol)
   Genes: CCZ84365.1

4. L-glutamate 5-semialdehyde dehydratase (spontaneous)
   L-Glutamate5-semialdehyde -> 1-Pyrroline-5-carboxylate + H2O + H+  (cytosol)

5. Acetyl-CoA:L-glutamate N-acetyltransferase, EC 2.3.1.1
   Acetyl-CoA + L-Glutamate -> N-Acetyl-L-glutamate + CoA + H+  (cytosol)
   Genes: CCZ83290.1 or CCZ83922.1 or CCZ84685.1

6. N2-Acetyl-L-ornithine:L-glutamate N-acetyltransferase, EC 2.3.1.35
   N-Acetylornithine + L-Glutamate <-> Ornithine + N-Acetyl-L-glutamate  (cytosol)
   Genes: CCZ84685.1

7. L-ornithine ammonia-lyase (cyclizing; L-proline-forming), EC 4.3.1.12
   Ornithine -> NH3 + L-Proline  (cytosol)
   Genes: CCZ82781.1 or CCZ82976.1

8. N2-Acetyl-L-ornithine amidohydrolase, EC 3.5.1.14, 3.5.1.16
   H2O + N-Acetylornithine <-> Acetate + Ornithine  (cytosol)
   Genes: CCZ83794.1

9. N-acetyl-L-citrulline amidohydrolase, EC 3.5.1.16
   N-Acetyl-L-citrulline + H2O <-> Acetate + Citrulline  (cytosol)
   Genes: CCZ83794.1

10. Carbamoyl-phosphate:L-ornithine carbamoyltransferase, EC 2.1.3.3
   Ornithine + Carbamoylphosphate -> Phosphate + H+ + Citrulline  (cytosol)
   Genes: CCZ84690.1

11. L-ornithine carboxy-lyase (putrescine-forming), EC 4.1.1.17
   Ornithine + H+ -> CO2 + Putrescine  (cytosol)

12. carboxyspermidine:NADP+ oxidoreductase, EC 1.5.1.-, 1.5.1.43
   NADPH + H+ + Putrescine + L-Aspartate4-semialdehyde <-> H2O + NADP + (2S)-2-amino-5-[(3-aminopropyl)amino]pentanoate  (cytosol)
   Genes: CCZ83605.1

13. carboxyspermidine carboxy-lyase (spermidine-forming), EC 4.1.1.-, 4.1.1.96
   (2S)-2-amino-5-[(3-aminopropyl)amino]pentanoate + H+ -> CO2 + Spermidine  (cytosol)
   Genes: CCZ83430.1

14. ATP:N-acetyl-L-glutamate 5-phosphotransferase, EC 2.7.2.8
   ATP + N-Acetyl-L-glutamate <-> n-acetylglutamyl-phosphate + ADP  (cytosol)
   Genes: CCZ84686.1

15. N-acetyl-L-glutamate-5-semialdehyde:NADP+ 5-oxidoreductase (phosphrylating), EC 1.2.1.38
   NADPH + H+ + n-acetylglutamyl-phosphate -> NADP + Phosphate + 2-Acetamido-5-oxopentanoate  (cytosol)
   Genes: CCZ84683.1

16. L-arginine carboxy-lyase (agmatine-forming), EC 4.1.1.19
   L-Arginine + H+ -> Agmatine + CO2  (cytosol)
   Genes: CCZ84335.1 or CCZ83608.1

17. Agmatine iminohydrolase, EC 3.5.3.12
   H2O + Agmatine -> NH3 + N-Carbamoylputrescine  (cytosol)
   Genes: CCZ84453.1 or CCZ84452.1

18. N-Carbamoylputrescine amidohydrolase, EC 3.5.1.53
   N-Carbamoylputrescine + H2O + 2 H+ -> Putrescine + CO2 + NH3  (cytosol)
   Genes: CCZ84404.1

Genes: CCZ84364.1, CCZ83290.1, CCZ83922.1, CCZ84685.1, CCZ82781.1, CCZ82976.1, CCZ84689.1, CCZ84335.1, CCZ83608.1, CCZ84686.1, CCZ83794.1, CCZ84404.1, CCZ84365.1, CCZ84683.1, CCZ84453.1, CCZ84452.1, CCZ84690.1, CCZ83430.1, CCZ83605.1